Dioxin degradation - Campylobacter jejuni subsp. doylei 269.97
KEGG pathway cjd00621
Organism: Campylobacter jejuni subsp. doylei 269.97 (Prokaryotes > Bacteria > Campylobacterota > Campylobacter)
The steps and any description are KEGG's general ones. This genome's genes are matched to them by orthology.
Class: Metabolism > Xenobiotics biodegradation and metabolism

[Reactions]
4-Hydroxy-2-oxopentanoate => Pyruvate + Acetaldehyde. Acetaldehyde + Pyruvate <=> 4-Hydroxy-2-oxopentanoate (R00750, EC 4.1.3.39). Catalysed by 4-hydroxy 2-oxovalerate aldolase: JJD26997_0727.
2-Hydroxymuconate <=> gamma-Oxalocrotonate (R03966, EC 5.3.2.6). Catalysed by 4-oxalocrotonate tautomerase: JJD26997_0469, JJD26997_1700.
